Reactions with no subsystem in Enterococcus faecalis Com7
Subsystem of AGORA2 Enterococcus faecalis Com7, a genome-scale metabolic model of Enterococcus faecalis Com7, version 2.01. It holds 11 reactions and 11 genes.

1. ATP synthase (four protons for one ATP), EC 3.6.3.14
   ADP [cytosol] + 4 H+ [extracellular space] + phosphate [cytosol] -> ATP [cytosol] + H2O [cytosol] + 3 H+ [cytosol]
   Genes: unknown gene and WOI_RS14655 and WOI_RS14650 and unknown gene and WOI_RS14670 and unknown gene and WOI_RS14660 and WOI_RS14665 and unknown gene
   MetaNetX MNXR81785

2. cytochrome oxidase bd (ubiquinol-8: 2 protons), EC 1.10.3.14
   2 H+ [cytosol] + 0.5 O2 [cytosol] + Ubiquinol-8 [cytosol] -> H2O [cytosol] + 2 H+ [extracellular space] + Ubiquinone-8 [cytosol]
   Genes: 1169306.3.1913_19.peg or 1169306.3.1914.peg
   MetaNetX MNXR55178

3. frdo, EC 1.18.1.2
   Reduced ferredoxin + NADP+ -> Oxidized ferredoxin + H+ + NADPH  (cytosol)

4. hydrogenase (ubiquinone-8: 2 protons), EC 1.12.99.6
   Hydrogen [cytosol] + 2 H+ [cytosol] + Ubiquinone-8 [cytosol] -> 2 H+ [extracellular space] + Ubiquinol-8 [cytosol]
   Genes: unknown genes and WOI_RS13145
   MetaNetX MNXR69266

5. NADH dehydrogenase (ubiquinone-8 ), EC 1.6.5.3
   H+ + NADH + Ubiquinone-8 -> NAD+ + Ubiquinol-8  (cytosol)
   Genes: WOI_RS13115 or WOI_RS05220 or WOI_RS08210
   MetaNetX MNXR83430

6. cytochrome oxidase bd (menaquinol-8: 2 protons), EC 1.10.3.12
   2 H+ [cytosol] + Menaquinol 8 [cytosol] + 0.5 O2 [cytosol] -> H2O [cytosol] + 2 H+ [extracellular space] + Menaquinone 8 [cytosol]
   Genes: 1169306.3.1913_19.peg or 1169306.3.1914.peg
   MetaNetX MNXR68616

7. NADH dehydrogenase (menaquinone-8 & 0 protons), EC 1.6.5.3
   H+ + Menaquinone 8 + NADH -> Menaquinol 8 + NAD+  (cytosol)
   Genes: WOI_RS13115 or WOI_RS08210 or WOI_RS05220
   MetaNetX MNXR83428

8. Trimethylamine N-oxide reductase (menaquinol 8), EC 1.6.6.9
   H+ + Menaquinol 8 + Trimethylamine N-oxide -> H2O + Menaquinone 8 + trimethylamine  (cytosol)
   MetaNetX MNXR26708

9. bio1
   0.0079397 10-Formyltetrahydrofolate + 0.0079397 2-Demethylmenaquinone 8 + 0.0079397 5-Methyltetrahydrofolate + 0.0079397 acyl carrier protein + 0.0018061 Peptidoglycan polymer (n subunits) + 0.0079397 Adenosylcobalamin + 0.0018061 Anteisoheptadecanoyllipoteichoic acid (n=24), linked, unsubstituted + 0.0018061 Anteisoheptadecanoyllipoteichoic acid (n=24), linked, N-acetyl-D-glucosamine + 0.0018061 Anteisoheptadecanoyllipoteichoic acid (n=24), linked, D-alanine substituted + 0.0018061 Anteisoheptadecanoyllipoteichoic acid (n=24), linked, glucose substituted + 0.26756 L-alanine + 0.0079397 S-Adenosyl-L-methionine + 0.1934 L-arginine + 0.14833 L-asparagine + 0.14833 L-aspartate + 41.2914 ATP + 0.0079397 calcium(2+) + 0.0079397 Chloride + 0.0085871 cardiolipin (tetraoctadecanoyl, n-C18:0) + 0.0085871 cardiolipin (14-methyl-hexadecanoyl, anteiso-C17) + 0.0085871 cardiolipin (15-methyl-hexadecanoyl, iso-C17) + 0.0079397 CoA + 0.0079397 Co2+ + 0.026124 CTP + 0.0079397 Cu2+ + 0.056954 L-cysteine + 0.016691 dATP + 0.010186 dCTP + 0.010186 dGTP + DNA replication + 0.016691 dTTP + 0.0079397 FAD + 0.0079397 Fe2+ + 0.0079397 Fe3+ + 0.261 L-glutamine + 0.261 L-glutamate + 0.40933 Glycine + 0.0018061 glycerol teichoic acid (n=45), linked, unsubstituted + 0.0018061 glycerol teichoic acid (n=45), linked, D-ala substituted + 0.0018061 glycerol teichoic acid (n=45), linked, glucose substituted + 0.0079397 Reduced glutathione + 0.042403 GTP + 41.257 H+ + 0.081948 L-histidine + 0.0018061 Isoheptadecanoyllipoteichoic acid (n=24), linked, unsubstituted + 0.0018061 Isoheptadecanoyllipoteichoic acid (n=24), linked, N-acetyl-D-glucosamine + 0.0018061 Isoheptadecanoyllipoteichoic acid (n=24), linked, D-alanine substituted + 0.0018061 Isoheptadecanoyllipoteichoic acid (n=24), linked, glucose substituted + 0.27043 L-isoleucine + 0.0079397 potassium + 0.34746 L-leucine + 0.3237 L-lysine + 0.1135 L-methionine + 0.0079397 magnesium + 0.0079397 Mn2+ + 0.0079397 Menaquinone 8 + 0.0079397 NAD+ + 0.0079397 NADP+ + 0.0085871 phosphatidylethanolamine (dioctadecanoyl, n-C18:0) + 0.0085871 Phosphatidylethanolamine (14-methyl-hexadecanoyl, anteiso-C17) + 0.0085871 Phosphatidylethanolamine (15-methyl-hexadecanoyl, iso-C17) + 0.0085871 Phosphatidylglycerol (dioctadecanoyl, n-C18:0) + 0.0085871 Phosphatidylglycerol (14-methyl-hexadecanoyl, anteiso-C17) + 0.0085871 Phosphatidylglycerol (15-methyl-hexadecanoyl, iso-C17) + 0.17619 L-phenylalanine + 0.0079397 Protoheme + 0.16103 L-proline + Protein biosynthesis + 0.0079397 Putrescine + 0.0079397 Pyridoxal 5-phosphate + 0.0079397 Ubiquinone-8 + 0.0079397 Riboflavin + RNA transcription + 0.21675 L-serine + 0.0079397 Siroheme + 0.0079397 sulfate + 0.0079397 Spermidine + 0.0018061 Stearoyllipoteichoic acid (n=24), linked, unsubstituted + 0.0018061 Stearoyllipoteichoic acid (n=24), linked, N-acetyl-D-glucosamine + 0.0018061 Stearoyllipoteichoic acid (n=24), linked, D-alanine substituted + 0.0018061 Stearoyllipoteichoic acid (n=24), linked, glucose substituted + 0.0018061 minor teichoic acid (acetylgalactosamine glucose phosphate, n=30) + 0.0079397 5,6,7,8-Tetrahydrofolate + 0.0079397 Thiamine diphosphate + 0.18684 L-threonine + 0.054496 L-tryptophan + 0.11104 L-tyrosine + 0.0018061 Undecaprenyl diphosphate + 0.028225 UTP + 0.30772 L-valine + 0.0079397 Zinc -> 0.0072242 Peptidoglycan polymer (n-1 subunits) + 41.257 ADP + 0.0079397 apoprotein + Produced biomass + 0.0079397 Cobinamide + 0.0079397 5,6-Dimethylbenzimidazole + 45.354 H2O + 41.2491 phosphate + 0.1849 Diphosphate  (cytosol)

10. NADH dehydrogenase (demethylmenaquinone-8 & 0 protons), EC 1.6.5.3
   2-Demethylmenaquinone 8 + H+ + NADH -> 2-Demethylmenaquinol 8 + NAD+  (cytosol)
   Genes: WOI_RS05220 or WOI_RS08210 or WOI_RS13115
   MetaNetX MNXR26765

11. Trimethylamine N-oxide reductase (demethylmenaquinol 8), EC 1.6.6.9
   2-Demethylmenaquinol 8 + H+ + Trimethylamine N-oxide -> 2-Demethylmenaquinone 8 + H2O + trimethylamine  (cytosol)
   MetaNetX MNXR26771

Genes: WOI_RS14655, WOI_RS14650, WOI_RS14670, WOI_RS14660, WOI_RS14665, 1169306.3.1913_19.peg, 1169306.3.1914.peg, WOI_RS13145, WOI_RS13115, WOI_RS08210, WOI_RS05220